Lipopolysaccharide biosynthesis in Vibrio fluvialis PG41
Subsystem of AGORA 1.03 Vibrio fluvialis PG41, a genome-scale metabolic model of Vibrio fluvialis PG41. It holds 30 reactions and 19 genes.

reaction | equation | compartment | EC | gene rule | PMID
3-deoxy-D-manno-octulosonic-acid 8-phosphate synthease, reversible | D-Arabinose 5-phosphate + H2O + Phosphoenolpyruvate <-> 3-Deoxy-D-manno-octulosonate 8-phosphate + phosphate | cytosol | - | g.210314.CDS.3979 | -
3-deoxy-manno-octulosonate-8-phosphatase | H2O + 3-Deoxy-D-manno-octulosonate 8-phosphate -> 3-Deoxy-D-manno-2-octulosonate + phosphate | cytosol | 3.1.3.45 | g.210314.CDS.2123 | -
3-deoxy-manno-octulosonate cytidylyltransferase | CTP + 3-Deoxy-D-manno-2-octulosonate -> CMP-3-deoxy-D-manno-octulosonate + Diphosphate | cytosol | 2.7.7.38 | ((g.210314.CDS.705)) or ((g.210314.CDS.3413 or g.210314.CDS.562)) | -
3-deoxy-D-manno-octulosonic acid transferase | CMP-3-deoxy-D-manno-octulosonate + KDO-lipid IV(A) <-> CMP + H+ + KDO(2)-lipid IV(A) | cytosol | - | unknown gene | -
Endotoxin Synthesis (lauroyl transferase) | Dodecanoyl-ACP (n-C12:0ACP) + KDO(2)-lipid IV(A) -> acyl carrier protein + KDO(2)-lipid IV(A) with laurate | cytosol | 2.3.1.241 | g.210314.CDS.4631 | -
Endotoxin Synthesis (myristoyl transferase) | KDO(2)-lipid IV(A) with laurate + Myristoyl-ACP (n-C14:0ACP) -> acyl carrier protein + KDO(2)-lipid (A) | cytosol | 2.3.1.243 | g.210314.CDS.4707 | -
heptosyltransferase I (LPS core synthesis) | ADP-L-glycero-D-manno-heptose + KDO(2)-lipid (A) -> ADP + H+ + heptosyl-kdo2-lipidA | cytosol | 2.4 | g.210314.CDS.4007 | -
heptosyltransferase II (LPS core synthesis) | ADP-L-glycero-D-manno-heptose + heptosyl-kdo2-lipidA -> ADP + H+ + heptosyl-heptosyl-kdo2-lipidA | cytosol | 2 | g.210314.CDS.4102 | -
LPS heptose kinase I (LPS core synthesis) | ATP + heptosyl-heptosyl-kdo2-lipidA -> ADP + H+ + phospho-heptosyl-heptosyl-kdo2-lipidA | cytosol | - | unknown gene | -
heptosyltransferase III (LPS core synthesis) | ADP-L-glycero-D-manno-heptose + phospho-heptosyl-heptosyl-kdo2-lipidA -> ADP + H+ + heptosyl-phospho-heptosyl-heptosyl-kdo2-lipidA | cytosol | - | g.210314.CDS.2253 | -
LPS heptose kinase II (LPS core synthesis) | ATP + heptosyl-phospho-heptosyl-heptosyl-kdo2-lipidA -> ADP + H+ + phospho-heptosyl-phospho-heptosyl-heptosyl-kdo2-lipidA | cytosol | - | unknown gene | -
3-deoxy-D-manno-octulosonic acid transferase III (LPS core biosynthesis) | CMP-3-deoxy-D-manno-octulosonate + phospho-heptosyl-phospho-heptosyl-heptosyl-kdo2-lipidA -> CMP + H+ + kdo-phospho-heptosyl-phospho-heptosyl-heptosyl-kdo2-lipidA | cytosol | - | unknown gene | -
rhamnosyltransferase I (LPS core biosynthesis) | dTDP-L-rhamnose + kdo-phospho-heptosyl-phospho-heptosyl-heptosyl-kdo2-lipidA -> dTDP + H+ + inner core oligosaccharide lipid A (E coli) | cytosol | - | unknown gene | -
glucosyltransferase I (LPS core synthesis) | inner core oligosaccharide lipid A (E coli) + UDPglucose -> glucosyl-inner core oligosaccharide lipid A + H+ + UDP | cytosol | - | unknown gene | -
galactosyltransferase I (LPS core synthesis) | glucosyl-inner core oligosaccharide lipid A + UDPglucose -> galactosyl-glucosyl-inner core oligosaccharide lipid A + H+ + UDP | cytosol | - | unknown gene | -
glucosyltransferase II (LPS core synthesis) | galactosyl-glucosyl-inner core oligosaccharide lipid A + UDPglucose -> glucosyl-galactosyl-glucosyl-inner core oligosaccharide lipid A + H+ + UDP | cytosol | - | unknown gene | -
glucosyltransferase III (LPS core synthesis) | glucosyl-galactosyl-glucosyl-inner core oligosaccharide lipid A + UDPglucose -> glucosyl-glucosyl-galactosyl-glucosyl-inner core oligosaccharide lipid A + H+ + UDP | cytosol | - | unknown gene | -
heptosyltransferase IV (LPS core synthesis) | ADP-L-glycero-D-manno-heptose + glucosyl-glucosyl-galactosyl-glucosyl-inner core oligosaccharide lipid A -> ADP + core oligosaccharide lipid A + H+ | cytosol | 2.4.1.56 | unknown gene | -
3-deoxy-D-manno-octulosonic acid transferase | CMP-3-deoxy-D-manno-octulosonate + 2,3,23-Tetrakis(beta-hydroxymyristoyl)-D-glucosaminyl-1,6-beta-D-glucosamine 1,4-bisphosphate -> CMP + H+ + KDO-lipid IV(A) | cytosol | 2.4.99.12 | unknown gene | -
sedoheptulose 7-phosphate isomerase (reversible) | Sedoheptulose 7-phosphate <-> D-Glycero-D-manno-heptose 7-phosphate | cytosol | - | unknown gene | -
D-glycero-D-manno-heptose 7-phosphate kinase | ATP + D-Glycero-D-manno-heptose 7-phosphate -> ADP + D-Glycero-D-manno-heptose 1,7-bisphosphate + H+ | cytosol | - | unknown gene | -
D-glycero-D-manno-heptose 1,7-bisphosphate phosphatase | D-Glycero-D-manno-heptose 1,7-bisphosphate + H2O -> D-Glycero-D-manno-heptose 1-phosphate + phosphate | cytosol | - | g.210314.CDS.618 | -
D-glycero-D-manno-hepose 1-phosphate adenyltransferase | ATP + D-Glycero-D-manno-heptose 1-phosphate + H+ -> ADP-D-glycero-D-manno-heptose + Diphosphate | cytosol | 2.7.7.70 | unknown gene | -
ADP-D-glycero-D-manno-heptose epimerase | ADP-D-glycero-D-manno-heptose -> ADP-L-glycero-D-manno-heptose | cytosol | 5.1.3.20 | g.210314.CDS.4310 | -
dTDP-4-dehydrorhamnose reductase, reversible | dTDP-4-dehydro-6-deoxy-L-mannose(2-) + H+ + NADPH <-> dTDP-L-rhamnose + NADP+ | cytosol | - | ((g.210314.CDS.342 or g.210314.CDS.4075)) or ((g.210314.CDS.4075 or g.210314.CDS.342)) | -
UDP-3-O-acetylglucosamine deacetylase | H2O + UDP-3-O-(3-hydroxytetradecanoyl)-N-acetylglucosamine -> acetate + UDP-3-O-(3-hydroxytetradecanoyl)-D-glucosamine | cytosol | 3.5.1.108 | g.210314.CDS.2017 or g.210314.CDS.3504 | -
UDP-3-O-(3-hydroxymyristoyl)glucosamine acyltransferase | (R)-3-Hydroxytetradecanoyl-[acyl-carrier protein] + UDP-3-O-(3-hydroxytetradecanoyl)-D-glucosamine -> acyl carrier protein + H+ + UDP-2,3-bis(3-hydroxytetradecanoyl)glucosamine | cytosol | 2.3.1.191 | g.210314.CDS.3546 | -
Lipid A disaccaride synthase | 2,3-Bis(3-hydroxytetradecanoyl)-beta-D-glucosaminyl 1-phosphate + UDP-2,3-bis(3-hydroxytetradecanoyl)glucosamine -> H+ + Lipid A Disaccharide + UDP | cytosol | 2.4.1.182 | g.210314.CDS.3171 | -
Tetraacyldisaccharide 4kinase | ATP + Lipid A Disaccharide -> ADP + H+ + 2,3,23-Tetrakis(beta-hydroxymyristoyl)-D-glucosaminyl-1,6-beta-D-glucosamine 1,4-bisphosphate | cytosol | 2.7.1.130 | g.210314.CDS.668 | -
UDP-sugar hydrolase | H2O + UDP-2,3-bis(3-hydroxytetradecanoyl)glucosamine -> 2 H+ + 2,3-Bis(3-hydroxytetradecanoyl)-beta-D-glucosaminyl 1-phosphate + UMP | cytosol | 3.6.1.54 | unknown gene | -